Cardiolipin Biosynthesis CL(18:2(9Z,12Z)/20:4(5Z,8Z,11Z,14Z)/20:5(5Z,8Z,11Z,14Z,17Z)/18:1(9Z)) (PW301999)

Organism: Mus musculus
Category: Metabolic
Propagated by homology from PW219951

Reactions among these elements:
1. Dihydroxyacetone phosphate + NADH => Glycerol 3-phosphate + NAD; enzyme: Glycerol-3-phosphate dehydrogenase [NAD(+)], cytoplasmic (Gpd1)
2. Linoleoyl-CoA + Glycerol 3-phosphate => Coenzyme A + LysoPA(18:2(9Z,12Z)/0:0); enzyme: Glycerol-3-phosphate acyltransferase (Gpam), glycerol-3-phosphate acyltransferase
3. LysoPA(18:2(9Z,12Z)/0:0) + Arachidonyl-CoA => PA(18:2(9Z,12Z)/20:4(5Z,8Z,11Z,14Z)) + Coenzyme A; enzyme: 1-Acyl-sn-glycerol-3-phosphate acyltransferase epsilon (Agpat5)
4. Cytidine triphosphate + PA(18:2(9Z,12Z)/20:4(5Z,8Z,11Z,14Z)) => Pyrophosphate + CDP-DG(18:2(9Z,12Z)/20:4(5Z,8Z,11Z,14Z)); enzyme: Phosphatidate cytidylyltransferase 2 (Cds2)
5. CDP-DG(18:2(9Z,12Z)/20:4(5Z,8Z,11Z,14Z)) + Glycerol 3-phosphate => PGP(18:2(9Z,12Z)/20:4(5Z,8Z,11Z,14Z)) + Cytidine monophosphate; enzyme: CDP-diacylglycerol--glycerol-3-phosphate 3-phosphatidyltransferase, mitochondrial (Pgs1)

Proteins:
Glycerol-3-phosphate dehydrogenase [NAD(+)], cytoplasmic (Gpd1, P13707); Glycerol-3-phosphate dehydrogenase [NAD(+)], cytoplasmic (Gpd1, Q5DTS5); 1-Acyl-sn-glycerol-3-phosphate acyltransferase epsilon (Agpat5, Q9D1E8); 1-acyl-sn-glycerol-3-phosphate acyltransferase epsilon (Agpat5, Q8CGN6); Phosphatidate cytidylyltransferase 2 (Cds2, Q99L43); Phosphatidate cytidylyltransferase 2 (Cds2, Q6NSU1); CDP-diacylglycerol--glycerol-3-phosphate 3-phosphatidyltransferase, mitochondrial (Pgs1, Q8BHF7); CDP-diacylglycerol--glycerol-3-phosphate 3-phosphatidyltransferase, mitochondrial (Pgs1, Q8R4R7); Phosphatidylglycerophosphatase and protein-tyrosine phosphatase 1 (Ptpmt1, Q66GT5); Phosphatidylglycerophosphatase and protein-tyrosine phosphatase 1 (Ptpmt1, Q9D622); Glycerol-3-phosphate acyltransferase; Cardiolipin synthase

Genes in the diagram:
Gpam, Crls1

Metabolites:
Arachidonyl-CoA; CDP-DG(18:2(9Z,12Z)/20:4(5Z,8Z,11Z,14Z)); Coenzyme A; Cytidine monophosphate; Cytidine triphosphate; Dihydroxyacetone phosphate; Glycerol 3-phosphate; Hydrogen Ion; Linoleoyl-CoA; LysoPA(18:2(9Z,12Z)/0:0); NAD; NADH; PA(18:2(9Z,12Z)/20:4(5Z,8Z,11Z,14Z)); PG(16:0/16:0); PGP(18:2(9Z,12Z)/20:4(5Z,8Z,11Z,14Z)); Phosphate; Pyrophosphate; Water

Description:
Cardiolipin (CL) is an important component of the inner mitochondrial membrane where it constitutes about 20% of the total lipid composition. It is essential for the optimal function of numerous enzymes that are involved in mitochondrial energy metabolism (Wikipedia). Cardiolipin biosynthesis occurs mainly in the mitochondria, but there also exists an alternative synthesis route for CDP-diacylglycerol that takes place in the endoplasmic reticulum. This second route may supplement this pathway. All membrane-localized enzymes are coloured dark green in the image. First, dihydroxyacetone phosphate (or glycerone phosphate) from glycolysis is used by the cytosolic enzyme glycerol-3-phosphate dehydrogenase [NAD(+)] to synthesize sn-glycerol 3-phosphate. Second, the mitochondrial outer membrane enzyme glycerol-3-phosphate acyltransferase esterifies an acyl-group to the sn-1 position of sn-glycerol 3-phosphate to form 1-acyl-sn-glycerol 3-phosphate (lysophosphatidic acid or LPA). Third, the enzyme 1-acyl-sn-glycerol-3-phosphate acyltransferase converts LPA into phosphatidic acid (PA or 1,2-diacyl-sn-glycerol 3-phosphate) by esterifying an acyl-group to the sn-2 position of the glycerol backbone. PA is then transferred to the inner mitochondrial membrane to continue cardiolipin synthesis. Fourth, magnesium-dependent phosphatidate cytidylyltransferase catalyzes the conversion of PA into CDP-diacylglycerol. Fifth, CDP-diacylglycerol--glycerol-3-phosphate 3-phosphatidyltransferase synthesizes phosphatidylglycerophosphate (PGP). Sixth, phosphatidylglycerophosphatase and protein-tyrosine phosphatase dephosphorylates PGP to form phosphatidylglycerol (PG). Last, cardiolipin synthase catalyzes the synthesis of cardiolipin by transferring a phosphatidyl group from a second CDP-diacylglycerol to PG. It requires a divalent metal cation cofactor.